Fatty acid metabolism - Clostridium intestinale
KEGG pathway cint01212
Organism: Clostridium intestinale (Prokaryotes > Bacteria > Clostridia > Clostridium)
Derived from the reference map by orthology, which does not show that the pathway is active here.
Only part of this genome's gene assignments is listed here.
Class: Pathway map

Fatty acid biosynthesis, elongation (module M00083, complete in this genome):
1. Acetyl-[acyl-carrier protein] + Malonyl-[acyl-carrier protein] => Acetoacetyl-[acp]. Acetyl-[acyl-carrier protein] + Malonyl-[acyl-carrier protein] <=> Acetoacetyl-[acp] + CO2 + Acyl-carrier protein (R04355, EC 2.3.1.179). Catalysed by 3-oxoacyl-[acyl-carrier-protein] synthase II: fabF (HZF06_09285), fabF (HZF06_11085).
2. Acetoacetyl-[acp] => (3R)-3-Hydroxybutanoyl-[acyl-carrier protein]. (3R)-3-Hydroxybutanoyl-[acyl-carrier protein] + NADP+ <=> Acetoacetyl-[acp] + NADPH + H+ (R04533, EC 1.1.1.100). Catalysed by 3-oxoacyl-[acyl-carrier protein] reductase: fabG (HZF06_09280), HZF06_15010, HZF06_15600.
3. (3R)-3-Hydroxybutanoyl-[acyl-carrier protein] => But-2-enoyl-[acyl-carrier protein]. (3R)-3-Hydroxybutanoyl-[acyl-carrier protein] <=> But-2-enoyl-[acyl-carrier protein] + H2O (R04428, EC 4.2.1.59). Catalysed by 3-hydroxyacyl-[acyl-carrier-protein] dehydratase: fabZ (HZF06_09295).
4. But-2-enoyl-[acyl-carrier protein] => Butyryl-[acp]. Butyryl-[acp] + NAD+ <=> But-2-enoyl-[acyl-carrier protein] + NADH + H+ (R04429, EC 1.3.1.9). Catalysed by enoyl-[acyl-carrier protein] reductase / trans-2-enoyl-CoA reductase (NAD+): HZF06_05325.
5. Butyryl-[acp] + Malonyl-[acyl-carrier protein] => 3-Oxohexanoyl-[acp]. Butyryl-[acp] + Malonyl-[acyl-carrier protein] <=> 3-Oxohexanoyl-[acp] + CO2 + Acyl-carrier protein (R04952, EC 2.3.1.179). Catalysed by 3-oxoacyl-[acyl-carrier-protein] synthase II: fabF.
6. 3-Oxohexanoyl-[acp] => (3R)-3-Hydroxyhexanoyl-[acyl-carrier protein]. (3R)-3-Hydroxyhexanoyl-[acyl-carrier protein] + NADP+ <=> 3-Oxohexanoyl-[acp] + NADPH + H+ (R04953, EC 1.1.1.100). Catalysed by 3-oxoacyl-[acyl-carrier protein] reductase: fabG, HZF06_15010, HZF06_15600.
7. (3R)-3-Hydroxyhexanoyl-[acyl-carrier protein] => trans-Hex-2-enoyl-[acp]. (3R)-3-Hydroxyhexanoyl-[acyl-carrier protein] <=> trans-Hex-2-enoyl-[acp] + H2O (R04954, EC 4.2.1.59). Catalysed by 3-hydroxyacyl-[acyl-carrier-protein] dehydratase: fabZ.
8. trans-Hex-2-enoyl-[acp] => Hexanoyl-[acp]. Hexanoyl-[acp] + NAD+ <=> trans-Hex-2-enoyl-[acp] + NADH + H+ (R04955, EC 1.3.1.9). Catalysed by enoyl-[acyl-carrier protein] reductase / trans-2-enoyl-CoA reductase (NAD+): HZF06_05325.
9. Hexanoyl-[acp] + Malonyl-[acyl-carrier protein] => 3-Oxooctanoyl-[acp]. Hexanoyl-[acp] + Malonyl-[acyl-carrier protein] <=> 3-Oxooctanoyl-[acp] + CO2 + Acyl-carrier protein (R04957, EC 2.3.1.179). Catalysed by 3-oxoacyl-[acyl-carrier-protein] synthase II: fabF.
10. 3-Oxooctanoyl-[acp] => (3R)-3-Hydroxyoctanoyl-[acyl-carrier protein]. (3R)-3-Hydroxyoctanoyl-[acyl-carrier protein] + NADP+ <=> 3-Oxooctanoyl-[acp] + NADPH + H+ (R04536, EC 1.1.1.100). Catalysed by 3-oxoacyl-[acyl-carrier protein] reductase: fabG, HZF06_15010, HZF06_15600.
11. (3R)-3-Hydroxyoctanoyl-[acyl-carrier protein] => trans-Oct-2-enoyl-[acp]. (3R)-3-Hydroxyoctanoyl-[acyl-carrier protein] <=> trans-Oct-2-enoyl-[acp] + H2O (R04537, EC 4.2.1.59). Catalysed by 3-hydroxyacyl-[acyl-carrier-protein] dehydratase: fabZ.
12. trans-Oct-2-enoyl-[acp] => Octanoyl-[acp]. Octanoyl-[acp] + NAD+ <=> trans-Oct-2-enoyl-[acp] + NADH + H+ (R04958, EC 1.3.1.9). Catalysed by enoyl-[acyl-carrier protein] reductase / trans-2-enoyl-CoA reductase (NAD+): HZF06_05325.
13. Octanoyl-[acp] + Malonyl-[acyl-carrier protein] => 3-Oxodecanoyl-[acp]. Octanoyl-[acp] + Malonyl-[acyl-carrier protein] <=> 3-Oxodecanoyl-[acp] + CO2 + Acyl-carrier protein (R04960, EC 2.3.1.179). Catalysed by 3-oxoacyl-[acyl-carrier-protein] synthase II: fabF.
14. 3-Oxodecanoyl-[acp] => (3R)-3-Hydroxydecanoyl-[acyl-carrier protein]. (3R)-3-Hydroxydecanoyl-[acyl-carrier protein] + NADP+ <=> 3-Oxodecanoyl-[acp] + NADPH (R04534, EC 1.1.1.100). Catalysed by 3-oxoacyl-[acyl-carrier protein] reductase: fabG, HZF06_15010, HZF06_15600.
15. (3R)-3-Hydroxydecanoyl-[acyl-carrier protein] => trans-Dec-2-enoyl-[acp]. (3R)-3-Hydroxydecanoyl-[acyl-carrier protein] <=> trans-Dec-2-enoyl-[acp] + H2O (R04535, EC 4.2.1.59). Catalysed by 3-hydroxyacyl-[acyl-carrier-protein] dehydratase: fabZ.
16. trans-Dec-2-enoyl-[acp] => Decanoyl-[acp]. Decanoyl-[acp] + NAD+ <=> trans-Dec-2-enoyl-[acp] + NADH + H+ (R04961, EC 1.3.1.9). Catalysed by enoyl-[acyl-carrier protein] reductase / trans-2-enoyl-CoA reductase (NAD+): HZF06_05325.
17. Decanoyl-[acp] + Malonyl-[acyl-carrier protein] => 3-Oxododecanoyl-[acp]. Decanoyl-[acp] + Malonyl-[acyl-carrier protein] <=> 3-Oxododecanoyl-[acp] + CO2 + Acyl-carrier protein (R04963, EC 2.3.1.179). Catalysed by 3-oxoacyl-[acyl-carrier-protein] synthase II: fabF.
18. 3-Oxododecanoyl-[acp] => (3R)-3-Hydroxydodecanoyl-[acyl-carrier protein]. (3R)-3-Hydroxydodecanoyl-[acyl-carrier protein] + NADP+ <=> 3-Oxododecanoyl-[acp] + NADPH + H+ (R04964, EC 1.1.1.100). Catalysed by 3-oxoacyl-[acyl-carrier protein] reductase: fabG, HZF06_15010, HZF06_15600.
19. (3R)-3-Hydroxydodecanoyl-[acyl-carrier protein] => trans-Dodec-2-enoyl-[acp]. (3R)-3-Hydroxydodecanoyl-[acyl-carrier protein] <=> trans-Dodec-2-enoyl-[acp] + H2O (R04965, EC 4.2.1.59). Catalysed by 3-hydroxyacyl-[acyl-carrier-protein] dehydratase: fabZ.
20. trans-Dodec-2-enoyl-[acp] => Dodecanoyl-[acyl-carrier protein]. Dodecanoyl-[acyl-carrier protein] + NAD+ <=> trans-Dodec-2-enoyl-[acp] + NADH + H+ (R04724, EC 1.3.1.9). Catalysed by enoyl-[acyl-carrier protein] reductase / trans-2-enoyl-CoA reductase (NAD+): HZF06_05325.
21. Dodecanoyl-[acyl-carrier protein] + Malonyl-[acyl-carrier protein] => 3-Oxotetradecanoyl-[acp]. Dodecanoyl-[acyl-carrier protein] + Malonyl-[acyl-carrier protein] <=> 3-Oxotetradecanoyl-[acp] + CO2 + Acyl-carrier protein (R04726, EC 2.3.1.179). Catalysed by 3-oxoacyl-[acyl-carrier-protein] synthase II: fabF.
22. 3-Oxotetradecanoyl-[acp] => (3R)-3-Hydroxytetradecanoyl-[acyl-carrier protein]. (3R)-3-Hydroxytetradecanoyl-[acyl-carrier protein] + NADP+ <=> 3-Oxotetradecanoyl-[acp] + NADPH + H+ (R04566, EC 1.1.1.100). Catalysed by 3-oxoacyl-[acyl-carrier protein] reductase: fabG, HZF06_15010, HZF06_15600.
23. (3R)-3-Hydroxytetradecanoyl-[acyl-carrier protein] => trans-Tetradec-2-enoyl-[acp]. (3R)-3-Hydroxytetradecanoyl-[acyl-carrier protein] <=> trans-Tetradec-2-enoyl-[acp] + H2O (R04568, EC 4.2.1.59). Catalysed by 3-hydroxyacyl-[acyl-carrier-protein] dehydratase: fabZ.
24. trans-Tetradec-2-enoyl-[acp] => Tetradecanoyl-[acp]. Tetradecanoyl-[acp] + NAD+ <=> trans-Tetradec-2-enoyl-[acp] + NADH + H+ (R04966, EC 1.3.1.9). Catalysed by enoyl-[acyl-carrier protein] reductase / trans-2-enoyl-CoA reductase (NAD+): HZF06_05325.
25. Tetradecanoyl-[acp] + Malonyl-[acyl-carrier protein] => 3-Oxohexadecanoyl-[acp]. Tetradecanoyl-[acp] + Malonyl-[acyl-carrier protein] <=> 3-Oxohexadecanoyl-[acp] + CO2 + Acyl-carrier protein (R04968, EC 2.3.1.179). Catalysed by 3-oxoacyl-[acyl-carrier-protein] synthase II: fabF.
26. 3-Oxohexadecanoyl-[acp] => (3R)-3-Hydroxypalmitoyl-[acyl-carrier protein]. (3R)-3-Hydroxypalmitoyl-[acyl-carrier protein] + NADP+ <=> 3-Oxohexadecanoyl-[acp] + NADPH + H+ (R04543, EC 1.1.1.100). Catalysed by 3-oxoacyl-[acyl-carrier protein] reductase: fabG, HZF06_15010, HZF06_15600.
27. (3R)-3-Hydroxypalmitoyl-[acyl-carrier protein] => trans-Hexadec-2-enoyl-[acp]. (3R)-3-Hydroxypalmitoyl-[acyl-carrier protein] <=> trans-Hexadec-2-enoyl-[acp] + H2O (R04544, EC 4.2.1.59). Catalysed by 3-hydroxyacyl-[acyl-carrier-protein] dehydratase: fabZ.
28. trans-Hexadec-2-enoyl-[acp] => Hexadecanoyl-[acp]. Hexadecanoyl-[acp] + NAD+ <=> trans-Hexadec-2-enoyl-[acp] + NADH + H+ (R04969, EC 1.3.1.9). Catalysed by enoyl-[acyl-carrier protein] reductase / trans-2-enoyl-CoA reductase (NAD+): HZF06_05325.

Fatty acid biosynthesis, initiation (module M00082, complete in this genome):
1. Acetyl-CoA => Malonyl-CoA. ATP + Acetyl-CoA + HCO3- <=> ADP + Orthophosphate + Malonyl-CoA (R00742, EC 6.4.1.2). Catalysed by acetyl-CoA carboxylase, biotin carboxylase subunit: HZF06_09300; acetyl-CoA carboxylase carboxyl transferase subunit alpha: HZF06_09310; acetyl-CoA carboxylase carboxyl transferase subunit beta: HZF06_09305; acetyl-CoA carboxylase biotin carboxyl carrier protein: accB (HZF06_09290).
2. Malonyl-CoA => Malonyl-[acyl-carrier protein]. Malonyl-CoA + Acyl-carrier protein <=> CoA + Malonyl-[acyl-carrier protein] (R01626, EC 2.3.1.39). Catalysed by [acyl-carrier-protein] S-malonyltransferase: fabD (HZF06_09275).
3. From the substrate of step 1: Acetyl-CoA => Acetyl-[acyl-carrier protein]. Reaction R01624.
4. Acetyl-[acyl-carrier protein] + Malonyl-[acyl-carrier protein] => Acetoacetyl-[acp]. Reaction R04355 (fabF), as in step 1 of module M00083.
* Alternative to steps 3-4: Acetyl-CoA + Malonyl-[acyl-carrier protein] => Acetoacetyl-[acp]. Acetyl-CoA + Malonyl-[acyl-carrier protein] <=> Acetoacetyl-[acp] + CoA + CO2 (R10707, EC 2.3.1.180). Catalysed by 3-oxoacyl-[acyl-carrier-protein] synthase III: HZF06_08805, HZF06_09265, HZF06_12450, HZF06_20670.

Further reactions:
* Hexanoyl-CoA => trans-Hex-2-enoyl-CoA. Hexanoyl-CoA + FAD <=> trans-Hex-2-enoyl-CoA + FADH2 (R04751, EC 1.3.8.1). Catalysed by butyryl-CoA dehydrogenase: HZF06_09780, HZF06_20390.
* 3-Oxohexanoyl-CoA <=> Butanoyl-CoA + Acetyl-CoA. Acetyl-CoA + Butanoyl-CoA <=> CoA + 3-Oxohexanoyl-CoA (R01177, EC 2.3.1.9). Catalysed by acetyl-CoA C-acetyltransferase: HZF06_18295, HZF06_19525.
* Butanoyl-CoA <=> Crotonoyl-CoA. Butanoyl-CoA + FAD <=> FADH2 + Crotonoyl-CoA (R01175, EC 1.3.8.1). Catalysed by butyryl-CoA dehydrogenase: HZF06_09780, HZF06_20390.
* Acetoacetyl-CoA <=> Acetyl-CoA. 2 Acetyl-CoA <=> CoA + Acetoacetyl-CoA (R00238, EC 2.3.1.9). Catalysed by acetyl-CoA C-acetyltransferase: HZF06_18295, HZF06_19525.
* Hexadecanoyl-[acp] => 3-Oxostearoyl-[acp]. Hexadecanoyl-[acp] + Malonyl-[acyl-carrier protein] <=> 3-Oxostearoyl-[acp] + Acyl-carrier protein + CO2 (R07762, EC 2.3.1.179). Catalysed by 3-oxoacyl-[acyl-carrier-protein] synthase II: fabF.
* 3-Oxostearoyl-[acp] => (3R)-3-Hydroxyoctadecanoyl-[acyl-carrier protein]. 3-Oxostearoyl-[acp] + NADPH + H+ <=> (3R)-3-Hydroxyoctadecanoyl-[acyl-carrier protein] + NADP+ (R07763, EC 1.1.1.100). Catalysed by 3-oxoacyl-[acyl-carrier protein] reductase: fabG, HZF06_15010, HZF06_15600.
* (3R)-3-Hydroxyoctadecanoyl-[acyl-carrier protein] => (2E)-Octadecenoyl-[acp]. (3R)-3-Hydroxyoctadecanoyl-[acyl-carrier protein] <=> (2E)-Octadecenoyl-[acp] + H2O (R07764, EC 2.3.1.-, 4.2.1.-). Catalysed by 3-hydroxyacyl-[acyl-carrier-protein] dehydratase: fabZ.

Modules complete in this genome:
* Fatty acid biosynthesis, initiation (M00082)
* Fatty acid biosynthesis, elongation (M00083)

Related pathways:
* Citrate cycle (TCA cycle)
